L-tyrosine degradation I in an organism or community that the file does not name
Subsystem of BPE_RA8 (Devlin-Moyer/macaw), a genome-scale metabolic model of an organism or community that the file does not name. It holds 4 reactions and 4 genes.

1. tyrosine aminotransferase;L-tyrosine:2-oxoglutarate aminotransferase;tyrosine/phenylalanine aminotransferase (TYROSINE-AMINOTRANSFERASE-RXN), EC 2.6.1.57, 2.6.1.5
   2-oxoglutarate + L-tyrosine ⇌ L-glutamate + 4-hydroxyphenylpyruvate  (system)
   Genes: BP2858

2. 4-hydroxyphenylpyruvate dioxygenase (4-HYDROXYPHENYLPYRUVATE-DIOXYGENASE-RXN), EC 1.13.11.27
   oxygen + 4-hydroxyphenylpyruvate → CO2 + homogentisate  (system)
   Genes: BP3040

3. homogentisate oxygenase;homogentisate 1,2-dioxygenase;homogentisate dioxygenase (HOMOGENTISATE-12-DIOXYGENASE-RXN), EC 1.13.11.5
   homogentisate + oxygen → 4-maleyl-acetoacetate + H+  (system)
   Genes: BP3134

4. fumarylacetoacetate hydrolase (FUMARYLACETOACETASE-RXN), EC 3.7.1.2
   4-fumaryl-acetoacetate + H2O → acetoacetate + fumarate + H+  (system)
   Genes: BP3135